m9-EX_glc__D_e10.0-EX_o2_e0.0Context_Model (extrevaro/e-merlin): Reactions with no subsystem
Organism: Escherichia coli str. K-12 substr. MG1655
1 reaction and 4 genes.

1. Glutaredoxin reductase, EC 1.8.4.2
   Glutaredoxin (oxidized) + 2 Reduced glutathione → Glutaredoxin (reduced) + Oxidized glutathione  (cytosol)
   Genes: grxA or grxB or grxD or grxC

Genes: grxA, grxB, grxD, grxC